# Cardiolipin Biosynthesis CL(18:1(11Z)/22:5(4Z,7Z,10Z,13Z,16Z)/18:1(11Z)/22:6(4Z,7Z,10Z,13Z,16Z,19Z)) (SMP0028759, PW029636)

Organism: Homo sapiens
Category: Metabolic

## Description
Cardiolipin (CL) is an important component of the inner mitochondrial membrane where it constitutes about 20% of the total lipid composition. It is essential for the optimal function of numerous enzymes that are involved in mitochondrial energy metabolism. (Wikipedia) Cardiolipin biosynthesis occurs mainly in the mitochondria, but there also exists an alternative synthesis route for CDP-diacylglycerol that takes place in the endoplasmic reticulum. This second route may supplement this pathway. All membrane-localized enzymes are coloured dark green in the image. First, dihydroxyacetone phosphate (or glycerone phosphate) from glycolysis is used by the cytosolic enzyme glycerol-3-phosphate dehydrogenase [NAD(+)] to synthesize sn-glycerol 3-phosphate. Second, the mitochondrial outer membrane enzyme glycerol-3-phosphate acyltransferase esterifies an acyl-group to the sn-1 position of sn-glycerol 3-phosphate to form 1-acyl-sn-glycerol 3-phosphate (lysophosphatidic acid or LPA). Third, the enzyme 1-acyl-sn-glycerol-3-phosphate acyltransferase converts LPA into phosphatidic acid (PA or 1,2-diacyl-sn-glycerol 3-phosphate) by esterifying an acyl-group to the sn-2 position of the glycerol backbone. PA is then transferred to the inner mitochondrial membrane to continue cardiolipin synthesis. Fourth, magnesium-dependent phosphatidate cytidylyltransferase catalyzes the conversion of PA into CDP-diacylglycerol. Fifth, CDP-diacylglycerol--glycerol-3-phosphate 3-phosphatidyltransferase synthesizes phosphatidylglycerophosphate (PGP). Sixth, phosphatidylglycerophosphatase and protein-tyrosine phosphatase dephosphorylates PGP to form phosphatidylglycerol (PG). Last, cardiolipin synthase catalyzes the synthesis of cardiolipin by transferring a phosphatidyl group from a second CDP-diacylglycerol to PG. It requires a divalent metal cation cofactor.

## Reactions and transport
1. NADH + Dihydroxyacetone phosphate + Hydrogen Ion => NAD + Glycerol 3-phosphate; enzyme: Glycerol-3-phosphate dehydrogenase [NAD(+)], cytoplasmic (GPD1)
2. Glycerol 3-phosphate + cis-Vaccenoyl-CoA => Coenzyme A + LPA(18:1(11Z)/0:0); enzyme: Glycerol-3-phosphate acyltransferase 1, mitochondrial (GPAM)
3. Osbondoyl-CoA + LPA(18:1(11Z)/0:0) => Coenzyme A + PA(18:1(11Z)/22:5(4Z,7Z,10Z,13Z,16Z)); enzyme: 1-acyl-sn-glycerol-3-phosphate acyltransferase epsilon (AGPAT5)
4. Cytidine triphosphate + PA(18:1(11Z)/22:5(4Z,7Z,10Z,13Z,16Z)) => CDP-DG(18:1(11Z)/22:5(4Z,7Z,10Z,13Z,16Z)) + Pyrophosphate; enzyme: Phosphatidate cytidylyltransferase 2 (CDS2); EC 2.7.7.41
5. CDP-DG(18:1(11Z)/22:5(4Z,7Z,10Z,13Z,16Z)) + Glycerol 3-phosphate => Cytidine monophosphate + PGP(18:1(11Z)/22:5(4Z,7Z,10Z,13Z,16Z)); enzyme: CDP-diacylglycerol--glycerol-3-phosphate 3-phosphatidyltransferase, mitochondrial (PGS1); EC 2.7.8.5
6. Water + PGP(18:1(11Z)/22:5(4Z,7Z,10Z,13Z,16Z)) => PG(18:1(11Z)/22:5(4Z,7Z,10Z,13Z,16Z)) + Phosphate; enzyme: Phosphatidylglycerophosphatase and protein-tyrosine phosphatase 1 (PTPMT1)
7. PG(18:1(11Z)/22:5(4Z,7Z,10Z,13Z,16Z)) + CDP-DG(18:1(11Z)/22:6(4Z,7Z,10Z,13Z,16Z,19Z)) => Cytidine monophosphate + CL(18:1(11Z)/22:5(4Z,7Z,10Z,13Z,16Z)/18:1(11Z)/22:6(4Z,7Z,10Z,13Z,16Z,19Z)); enzyme: Cardiolipin synthase (CRLS1)

## Linked pathways
Glycolysis via Dihydroxyacetone phosphate

## Proteins
Phosphatidate cytidylyltransferase 2 (CDS2, O95674); Cardiolipin synthase (CRLS1, Q9UJA2); CDP-diacylglycerol--glycerol-3-phosphate 3-phosphatidyltransferase, mitochondrial (PGS1, Q32NB8); Glycerol-3-phosphate acyltransferase 1, mitochondrial (GPAM, Q9HCL2); Glycerol-3-phosphate dehydrogenase [NAD(+)], cytoplasmic (GPD1, P21695); Phosphatidylglycerophosphatase and protein-tyrosine phosphatase 1 (PTPMT1, Q8WUK0); 1-acyl-sn-glycerol-3-phosphate acyltransferase epsilon (AGPAT5, Q9NUQ2)

## Metabolites
CDP-DG(18:1(11Z)/22:5(4Z,7Z,10Z,13Z,16Z)); CDP-DG(18:1(11Z)/22:6(4Z,7Z,10Z,13Z,16Z,19Z)); CL(18:1(11Z)/22:5(4Z,7Z,10Z,13Z,16Z)/18:1(11Z)/22:6(4Z,7Z,10Z,13Z,16Z,19Z)); Coenzyme A; Cytidine monophosphate; Cytidine triphosphate; Dihydroxyacetone phosphate; Glycerol 3-phosphate; Hydrogen Ion; LPA(18:1(11Z)/0:0); NAD; NADH; Osbondoyl-CoA; PA(18:1(11Z)/22:5(4Z,7Z,10Z,13Z,16Z)); PG(18:1(11Z)/22:5(4Z,7Z,10Z,13Z,16Z)); PGP(18:1(11Z)/22:5(4Z,7Z,10Z,13Z,16Z)); Phosphate; Pyrophosphate; Water; cis-Vaccenoyl-CoA

## References
PMID 16678169, PMID 21173190, PMID 22409430, PMID 18238778, PMID 16460752, PMID 24549054, PMID 7772607, PMID 14702039, PMID 17974005